Pentose phosphate pathway in Heliobacterium sp. N15.MGS-306
Subsystem of 1637507.0 (lanl/friendlyNets), a genome-scale metabolic model of Heliobacterium sp. N15.MGS-306. It holds 10 reactions and 11 genes.
The model file names no subsystems; reactions are grouped by the subsystem or pathway that their identifiers have in BiGG, VMH, KEGG or MetaCyc, so a group may be only a fragment of its pathway.

reaction | equation | compartment | EC | gene rule | PMID
ATP:D-ribose 5-phosphotransferase | D-Ribose + ATP => ADP + H+ + ribose-5-phosphate | cytosol | 2.7.1.15 | MBC9784622.1 | -
D-ribose-5-phosphate aldose-ketose-isomerase | ribose-5-phosphate <=> D-Ribulose5-phosphate | cytosol | 5.3.1.6 | MBC9784530.1 | -
D-Ribulose-5-phosphate 3-epimerase | D-Ribulose5-phosphate <=> D-Xylulose5-phosphate | cytosol | 5.1.3.1 | MBC9783333.1 | -
Sedoheptulose-7-phosphate:D-glyceraldehyde-3-phosphate glycolaldehyde transferase | Glyceraldehyde3-phosphate + Sedoheptulose7-phosphate <=> ribose-5-phosphate + D-Xylulose5-phosphate | cytosol | 2.2.1.1 | MBC9784128.1 or MBC9784443.1 or MBC9784444.1 or MBC9784129.1 | -
ATP:D-ribose-5-phosphate diphosphotransferase | ATP + ribose-5-phosphate <=> AMP + H+ + PRPP | cytosol | 2.7.6.1 | MBC9784184.1 | -
D-Ribose 1,5-phosphomutase | Ribose 1-phosphate <=> ribose-5-phosphate | cytosol | 5.4.2.2, 5.4.2.7 | MBC9784869.1 | -
2-Deoxy-D-ribose 1-phosphate 1,5-phosphomutase | deoxyribose-1-phosphate <=> deoxyribose-5-phosphate | cytosol | 5.4.2.7 | MBC9784869.1 | -
2-deoxy-D-ribose-5-phosphate acetaldehyde-lyase (D-glyceraldehyde-3-phosphate-forming) | deoxyribose-5-phosphate <=> Acetaldehyde + Glyceraldehyde3-phosphate | cytosol | 4.1.2.4 | MBC9785051.1 | -
sedoheptulose-7-phosphate:D-glyceraldehyde-3-phosphate glyceronetransferase | Sedoheptulose7-phosphate + Glyceraldehyde3-phosphate <=> D-fructose-6-phosphate + D-Erythrose4-phosphate | cytosol | 2.2.1.2 | MBC9784542.1 | -
Deoxyribokinase | ADP + H+ + deoxyribose-5-phosphate <=> Thyminose + ATP | cytosol | 2.7.1.15 | MBC9784622.1 | -

Genes: MBC9784530.1, MBC9784622.1, MBC9783333.1, MBC9784542.1, MBC9784869.1, MBC9785051.1, MBC9784184.1, MBC9784128.1, MBC9784443.1, MBC9784444.1, MBC9784129.1